# Vancomycin resistance - Staphylococcus aureus subsp. aureus JH9 (MRSA/VISA)
KEGG pathway saj01502
Organism: Staphylococcus aureus subsp. aureus JH9 (MRSA/VISA) (Prokaryotes > Bacteria > Bacilli > Staphylococcus)
Derived from the reference map by orthology, which does not show that the pathway is active here.
Class: Human Diseases > Drug resistance: antimicrobial

Genes
  SaurJH9_2120: D-alanine--D-alanine ligase [K01921; EC 6.3.2.4]
  SaurJH9_1460: Alanine racemase [K01775; EC 5.1.1.1]
  SaurJH9_2107: alanine racemase [K01775; EC 5.1.1.1]
  SaurJH9_2119: UDP-N-acetylmuramoyl-tripeptide--D-alanyl-D-alanine ligase [K01929; EC 6.3.2.10]
  SaurJH9_1241: Phospho-N-acetylmuramoyl-pentapeptide-transferase [K01000; EC 2.7.8.13]
  SaurJH9_1478: UDP-N-acetylglucosamine--N-acetylmuramyl-(pentapeptide) pyrophosphoryl-undecaprenol N-acetylglucosamine transferase [K02563; EC 2.4.1.227]
